Pyruvate metabolism in Lactiplantibacillus plantarum subsp. plantarum ATCC 14917 = JCM 1149 = CGMCC 1.2437
Subsystem of Lactobacillus plantarum subsp. plantarum ATCC 14917 (Tjmoutinho/Lactobacillus), a genome-scale metabolic model of Lactiplantibacillus plantarum subsp. plantarum ATCC 14917 = JCM 1149 = CGMCC 1.2437. It holds 9 reactions and 18 genes.
The model file names no subsystems; reactions are grouped by the subsystem or pathway that their identifiers have in BiGG, VMH, KEGG or MetaCyc, so a group may be only a fragment of its pathway.

- 2 Cytochrome c3+ + D-Lactate <-> Pyruvate + 2 H+ + 2 Cytochrome c2+ in the cytosol. (R)-Lactate:ferricytochrome-c 2-oxidoreductase (EC 1.1.2.4), encoded by 525338_._3_._peg_._1441 or 525338_._3_._peg_._2061.
- O2 + Phosphate + Pyruvate + H+ -> CO2 + H2O2 + Acetylphosphate in the cytosol. Pyruvate:oxygen 2-oxidoreductase (phosphorylating) (EC 1.2.3.3), encoded by 525338_._3_._peg_._1421 or 525338_._3_._peg_._1423 or 525338_._3_._peg_._608 or 525338_._3_._peg_._610 or 525338_._3_._peg_._872.
- H2O + ATP + Pyruvate -> Phosphate + AMP + Phosphoenolpyruvate + 3 H+ in the cytosol. ATP:pyruvate,water phosphotransferase (EC 2.7.9.2), encoded by 525338_._3_._peg_._2180.
- NAD + D-Lactate <-> NADH + Pyruvate + H+ in the cytosol. (R)-Lactate:NAD+ oxidoreductase (EC 1.1.1.28), encoded by (525338_._3_._peg_._1441 or 525338_._3_._peg_._2061) or (525338_._3_._peg_._1441 or 525338_._3_._peg_._2061).
- 2 Cytochrome c3+ + L-Lactate <-> Pyruvate + 2 H+ + 2 Cytochrome c2+ in the cytosol. (S)-Lactate:ferricytochrome-c 2-oxidoreductase (EC 1.1.2.3), encoded by 525338_._3_._peg_._1627 or 525338_._3_._peg_._1767 or 525338_._3_._peg_._267 or 525338_._3_._peg_._397 or 525338_._3_._peg_._889.
- Acetyl-CoA + Formate <-> CoA + Pyruvate in the cytosol. Acetyl-CoA:formate C-acetyltransferase (EC 2.3.1.54), encoded by 525338_._3_._peg_._3 or 525338_._3_._peg_._4.
- Oxaloacetate + H+ -> CO2 + Pyruvate in the cytosol. oxaloacetate carboxy-lyase (pyruvate-forming) (EC 1.1.1.38, 1.1.1.40, 4.1.1.112), encoded by 525338_._3_._peg_._2328.
- NAD + L-Malate -> NADH + CO2 + Pyruvate in the cytosol. (S)-malate:NAD+ oxidoreductase (decarboxylating) (EC 1.1.1.38, 1.1.1.39), encoded by 525338_._3_._peg_._1643.
- NADP + L-Malate -> NADPH + CO2 + Pyruvate in the cytosol. (S)-Malate:NADP+ oxidoreductase(oxaloacetate-decarboxylating) (EC 1.1.1.40), encoded by 525338_._3_._peg_._1630.

Genes: 525338_._3_._peg_._1421, 525338_._3_._peg_._1423, 525338_._3_._peg_._608, 525338_._3_._peg_._610, 525338_._3_._peg_._872, 525338_._3_._peg_._1441, 525338_._3_._peg_._2061, 525338_._3_._peg_._2180, 525338_._3_._peg_._2328, 525338_._3_._peg_._1627, 525338_._3_._peg_._1767, 525338_._3_._peg_._267, 525338_._3_._peg_._397, 525338_._3_._peg_._889, 525338_._3_._peg_._1643, 525338_._3_._peg_._1630, 525338_._3_._peg_._3, 525338_._3_._peg_._4